# Sulfur cycle - Chrysemys picta (western painted turtle)
KEGG pathway cpic01320
Organism: Chrysemys picta (western painted turtle) (Eukaryotes > Animals > Reptiles > Testudines)
The steps and any description are KEGG's general ones. This genome's genes are matched to them by orthology.
Class: Pathway map

Sulfur is one of the six most common chemical elements CHNOPS that constitute living organisms. This map shows a biogeochemical cycle of sulfur compounds and how different microorganisms are responsible for chemical transformations under different environments including atmospheric, hydrospheric and lithospheric environments. Details of chemical reactions and responsible enzymes are shown in map00920 for Sulfur metabolism. Here chemical transformations are represented by KEGG modules, including sulfur reduction from elemental sulfur to hydrogen sulfide by sulfur-reducing bacteria and archaea, sulfide oxidation from hydrogen sulfide to elemental sulfur by sulfur-oxidizing phototrophs, sulfur oxidataion from thiosulfate to sulfate by sulfur-oxidizing chemotrophs, dissimilatory sulfate reduction by sulfate-reducing bacteria and archaea, and assimilatory sulfate reduction by both prokaryotes and eukaryotes excluding animals.

## Reactions
* Sulfate => Adenylyl sulfate. ATP + Sulfate <=> Diphosphate + Adenylyl sulfate (R00529, EC 2.7.7.4). Catalysed by 3'-phosphoadenosine 5'-phosphosulfate synthase: PAPSS2 (101933059), PAPSS1 (101952821).
* Adenylyl sulfate => 3'-Phosphoadenylyl sulfate. ATP + Adenylyl sulfate <=> ADP + 3'-Phosphoadenylyl sulfate (R00509, EC 2.7.1.25). Catalysed by 3'-phosphoadenosine 5'-phosphosulfate synthase: PAPSS2, PAPSS1.
